AGORA2 Helicobacter pylori NAK7: Aminosugar metabolism
Organism: Helicobacter pylori NAK7
8 reactions and 11 genes.
Reactions are grouped by the subsystem they have in other AGORA2 strains.

1. Phosphoacetylglucosamine Mutase (ACGAMPM), EC 5.4.2.3
   N-acetyl-D-glucosamine 6-phosphate(2-) <=> N-Acetyl-D-glucosamine 1-phosphate  (cytoplasm)
   Genes: WP_024112833.1 or H047_RS0107560
   MetaNetX MNXR95250

2. UDP-N-Acetylglucosamine Diphosphorylase (UAGDP), EC 2.7.7.23
   N-Acetyl-D-glucosamine 1-phosphate + H+ + UTP => Diphosphate + UDP-N-acetyl-alpha-D-glucosamine(2-)  (cytoplasm)
   Genes: 1282880.3.867_5_4.peg
   MetaNetX MNXR105033

3. UDP-N-Acetylglucosamine 4-Epimerase (UAG4E), EC 5.1.3.7
   UDP-N-acetyl-alpha-D-glucosamine(2-) <=> UDP-N-acetyl-D-galactosamine(2-)  (cytoplasm)
   Genes: WP_024112595.1 or H047_RS0105980
   MetaNetX MNXR55978

4. UDP-N-acetylglucosamine acyltransferase (UAGAAT), EC 2.3.1.129
   (R)-3-Hydroxytetradecanoyl-[acyl-carrier protein] + UDP-N-acetyl-alpha-D-glucosamine(2-) <=> acyl carrier protein + UDP-3-O-(3-hydroxytetradecanoyl)-N-acetylglucosamine  (cytoplasm)
   Genes: WP_024112771.1 or H047_RS0107165
   MetaNetX MNXR38095

5. UDP-N-acetylglucosamine 1-carboxyvinyltransferase (EC 2.5.1.7) (UAGCVT_r)
   Phosphoenolpyruvate + UDP-N-acetyl-alpha-D-glucosamine(2-) <=> phosphate + UDP-N-acetyl-3-O-(1-carboxyvinyl)-D-glucosamine  (cytoplasm)
   Genes: H047_RS0104590 or WP_024112405.1
   MetaNetX MNXR55980

6. CMP Sialic Acid Synthase (CMPSAS), EC 2.7.7.43
   N-acetylneuraminate + CTP => CMP-N-acetyl-beta-neuraminate(2-) + Diphosphate  (cytoplasm)
   Genes: H047_RS0102990
   MetaNetX MNXR68555

7. UDPglucosamine 4-epimerase (G4E)
   UDP-glucosamine <=> UDP-galactosamine  (cytoplasm)
   Genes: H047_RS0105980 or WP_024112595.1

8. Glutamine-Fructose-6-Phosphate Transaminase (GF6PTA), EC 2.6.1.16
   D-Fructose 6-phosphate + L-glutamine => D-Glucosamine 6-phosphate + L-glutamate  (cytoplasm)
   Genes: 1282880.3.321.peg
   MetaNetX MNXR100107

Genes: WP_024112833.1, H047_RS0107560, H047_RS0102990, H047_RS0105980, WP_024112595.1, 1282880.3.321.peg, WP_024112771.1, H047_RS0107165, H047_RS0104590, WP_024112405.1, 1282880.3.867_5_4.peg